Pathway: Metabolic pathways - Zerene cesonia (dogface butterfly) (part 8 of 10)
KEGG pathway zce01100
Organism: Zerene cesonia (dogface butterfly) (Eukaryotes > Animals > Insects > Lepidoptera)
Genes are placed on KEGG's reference pathway by orthology. The organism may not use every step.

Further reactions
D-myo-Inositol 1,4,5-trisphosphate <=> 1D-myo-Inositol 1,3,4,5-tetrakisphosphate. 1D-myo-Inositol 1,3,4,5-tetrakisphosphate + H2O <=> D-myo-Inositol 1,4,5-trisphosphate + Orthophosphate (R03434, EC 3.1.3.62). Catalysed by multiple inositol-polyphosphate phosphatase / 2,3-bisphosphoglycerate 3-phosphatase: 119830899, 119830900, 119831186, 119831470, 119832352, 119835294.
1D-myo-Inositol 1,3,4,5-tetrakisphosphate <=> 1D-myo-Inositol 1,3,4-trisphosphate. ATP + 1D-myo-Inositol 1,3,4-trisphosphate <=> ADP + 1D-myo-Inositol 1,3,4,5-tetrakisphosphate (R03428, EC 2.7.1.159). Catalysed by inositol-1,3,4-trisphosphate 5/6-kinase / inositol-tetrakisphosphate 1-kinase: 119832883.
D-myo-Inositol 1,4,5-trisphosphate <=> 1D-myo-Inositol 1,4,5,6-tetrakisphosphate. ATP + D-myo-Inositol 1,4,5-trisphosphate <=> ADP + 1D-myo-Inositol 1,4,5,6-tetrakisphosphate (R05800, EC 2.7.1.151). Catalysed by inositol-polyphosphate multikinase: Ipk2.
1D-myo-Inositol 1,4,5,6-tetrakisphosphate <=> 1D-myo-Inositol 1,3,4,5,6-pentakisphosphate. ATP + 1D-myo-Inositol 1,4,5,6-tetrakisphosphate <=> ADP + 1D-myo-Inositol 1,3,4,5,6-pentakisphosphate (R05801, EC 2.7.1.151). Catalysed by inositol-polyphosphate multikinase: Ipk2.
4-Aminobutyraldehyde <=> 4-Aminobutanoate. 4-Aminobutyraldehyde + NADP+ + H2O <=> 4-Aminobutanoate + NADPH + H+ (R01986, EC 1.2.1.3). Catalysed by aldehyde dehydrogenase (NAD+): 119834169, 119834170, Aldh, 119840416, 119840434, 119840571; aldehyde dehydrogenase family 7 member A1: Aldh7A1.
4-Aminobutyraldehyde <=> 4-Aminobutanoate. 4-Aminobutyraldehyde + NAD+ + H2O <=> 4-Aminobutanoate + NADH + H+ (R02549, EC 1.2.1.3). Catalysed by aldehyde dehydrogenase (NAD+): 119834169, 119834170, Aldh, 119840416, 119840434, 119840571; aldehyde dehydrogenase family 7 member A1: Aldh7A1.
Putrescine <=> N-Acetylputrescine. Acetyl-CoA + Putrescine <=> CoA + N-Acetylputrescine (R01154, EC 2.3.1.57). Catalysed by diamine N-acetyltransferase: 119830004.
Spermidine <=> Spermine. S-Adenosylmethioninamine + Spermidine <=> 5'-Methylthioadenosine + Spermine (R02869, EC 2.5.1.22). Catalysed by spermine synthase: Sms (119831457).
5-Hydroxy-N-formylkynurenine <=> 5-Hydroxykynurenine. 5-Hydroxy-N-formylkynurenine + H2O <=> 5-Hydroxykynurenine + Formate (R04911, EC 3.5.1.9). Catalysed by arylformamidase: 119829948.
3-Methoxy-4-hydroxyphenylglycolaldehyde <=> 3-Methoxy-4-hydroxymandelate. 3-Methoxy-4-hydroxyphenylglycolaldehyde + NAD+ + H2O <=> 3-Methoxy-4-hydroxymandelate + NADH + H+ (R04891, EC 1.2.1.5). Catalysed by aldehyde dehydrogenase (NAD(P)+): Aldh-III.
3-Methoxy-4-hydroxyphenylglycolaldehyde <=> 3-Methoxy-4-hydroxymandelate. 3-Methoxy-4-hydroxyphenylglycolaldehyde + NADP+ + H2O <=> 3-Methoxy-4-hydroxymandelate + NADPH + H+ (R04892, EC 1.2.1.5). Catalysed by aldehyde dehydrogenase (NAD(P)+): Aldh-III.
3,4-Dihydroxymandelaldehyde <=> 3,4-Dihydroxyphenylethyleneglycol. 3,4-Dihydroxyphenylethyleneglycol + NAD+ <=> 3,4-Dihydroxymandelaldehyde + NADH + H+ (R04880, EC 1.1.1.1). Catalysed by S-(hydroxymethyl)glutathione dehydrogenase / alcohol dehydrogenase: Fdh.
3,4-Dihydroxymandelaldehyde <=> 3,4-Dihydroxymandelate. 3,4-Dihydroxymandelaldehyde + NAD+ + H2O <=> 3,4-Dihydroxymandelate + NADH + H+ (R04882, EC 1.2.1.5). Catalysed by aldehyde dehydrogenase (NAD(P)+): Aldh-III.
3,4-Dihydroxymandelaldehyde <=> 3,4-Dihydroxymandelate. 3,4-Dihydroxymandelaldehyde + NADP+ + H2O <=> 3,4-Dihydroxymandelate + NADPH + H+ (R04883, EC 1.2.1.5). Catalysed by aldehyde dehydrogenase (NAD(P)+): Aldh-III.
L-Glutamate 5-semialdehyde <=> L-Glutamate. L-Glutamate 5-semialdehyde + NAD+ + H2O <=> L-Glutamate + NADH + H+ (R00245, EC 1.2.1.88). Catalysed by 1-pyrroline-5-carboxylate dehydrogenase: P5CDh1.
3'-Phosphoadenylyl sulfate <=> Adenylyl sulfate. 3'-Phosphoadenylyl sulfate + H2O <=> Adenylyl sulfate + Orthophosphate (R00508, EC 3.1.3.7). Catalysed by 3'(2'), 5'-bisphosphate nucleotidase: 119828457; Golgi-resident PAP phosphatase: 119840693.
D-Galactose <=> Galactitol. D-Galactose + NADH + H+ <=> Galactitol + NAD+ (R01093, EC 1.1.1.21). Catalysed by aldehyde reductase: 119832373, 119838915, 119838931.
D-Galactose <=> Galactitol. D-Galactose + NADPH + H+ <=> Galactitol + NADP+ (R01095, EC 1.1.1.21). Catalysed by aldehyde reductase: 119832373, 119838915, 119838931.
1-Alkyl-2-acylglycerol <=> 1-Alkyl-2-acylglycerophosphoethanolamine. CDP-ethanolamine + 1-Alkyl-2-acylglycerol <=> CMP + 1-Alkyl-2-acylglycerophosphoethanolamine (R06364, EC 2.7.8.1). Catalysed by ethanolaminephosphotransferase: 119834399, 119836914, 119837199; choline/ethanolamine phosphotransferase: bbc.
sn-Glycerol 3-phosphate <=> Glycerone phosphate. sn-Glycerol 3-phosphate + NAD+ <=> Glycerone phosphate + NADH + H+ (R00842, EC 1.1.1.8). Catalysed by glycerol-3-phosphate dehydrogenase (NAD+): Gpdh1 (119840364).
sn-Glycerol 3-phosphate <=> Glycerol. ATP + Glycerol <=> ADP + sn-Glycerol 3-phosphate (R00847, EC 2.7.1.30). Catalysed by glycerol kinase: Gk-2 (119834999), Gk1 (119835724), Gk2 (119836075).
sn-Glycerol 3-phosphate <=> Glycerone phosphate. sn-Glycerol 3-phosphate + FAD <=> Glycerone phosphate + FADH2 (R00848, EC 1.1.5.3). Catalysed by glycerol-3-phosphate dehydrogenase: Gpo1 (119829681).
Acylglycerone phosphate <=> O-Alkylglycerone phosphate. Acylglycerone phosphate + Long-chain alcohol <=> O-Alkylglycerone phosphate + Long-chain acid anion (R04311, EC 2.5.1.26). Catalysed by alkyldihydroxyacetonephosphate synthase: Agps (119832175).
1-Alkyl-2-acetyl-sn-glycerol <=> 2-Acetyl-1-alkyl-sn-glycero-3-phosphocholine. CDP-choline + 1-Alkyl-2-acetyl-sn-glycerol <=> CMP + 2-Acetyl-1-alkyl-sn-glycero-3-phosphocholine (R04321, EC 2.7.8.2). Catalysed by choline/ethanolamine phosphotransferase: bbc.
2-Acetyl-1-alkyl-sn-glycero-3-phosphocholine <=> 1-Organyl-2-lyso-sn-glycero-3-phosphocholine. Acetyl-CoA + 1-Organyl-2-lyso-sn-glycero-3-phosphocholine <=> CoA + 2-Acetyl-1-alkyl-sn-glycero-3-phosphocholine (R03437, EC 2.3.1.67). Catalysed by lysophosphatidylcholine acyltransferase / lyso-PAF acetyltransferase: LPCAT (119840798).
1-Organyl-2-lyso-sn-glycero-3-phosphocholine <=> 1-Radyl-2-acyl-sn-glycero-3-phosphocholine. Acyl-CoA + 1-Organyl-2-lyso-sn-glycero-3-phosphocholine <=> CoA + 1-Radyl-2-acyl-sn-glycero-3-phosphocholine (R03438, EC 2.3.1.23). Catalysed by lysophosphatidylcholine acyltransferase / lyso-PAF acetyltransferase: LPCAT.
1-Organyl-2-lyso-sn-glycero-3-phosphocholine <=> 1-Radyl-2-acyl-sn-glycero-3-phosphocholine. 1-Radyl-2-acyl-sn-glycero-3-phosphocholine + H2O <=> 1-Organyl-2-lyso-sn-glycero-3-phosphocholine + Carboxylate (R07387, EC 3.1.1.4). Catalysed by secretory phospholipase A2: 119833974, 119837567, 119839306, GXIVsPLA2; phospholipase B1, membrane-associated: 119840492; calcium-independent phospholipase A2: iPLA2-VIA.
2-Acetyl-1-alkyl-sn-glycero-3-phosphocholine <=> 1-Organyl-2-lyso-sn-glycero-3-phosphocholine. 2-Acetyl-1-alkyl-sn-glycero-3-phosphocholine + H2O <=> 1-Organyl-2-lyso-sn-glycero-3-phosphocholine + Acetate (R04452, EC 3.1.1.47). Catalysed by platelet-activating factor acetylhydrolase IB subunit alpha: 119830683; platelet-activating factor acetylhydrolase IB subunit beta/gamma: 119840572, Paf-AHalpha (119840812).
1,2-Diacyl-sn-glycerol <=> Phosphatidate. ATP + 1,2-Diacyl-sn-glycerol <=> ADP + Phosphatidate (R02240, EC 2.7.1.107). Catalysed by diacylglycerol kinase (ATP): 119830445, Dgkepsilon (119832274), rdgA (119833198), Dgk (119836533), 119838822.
N-Acetyl-D-glucosamine 6-phosphate <=> D-Glucosamine 6-phosphate. N-Acetyl-D-glucosamine 6-phosphate + H2O <=> D-Glucosamine 6-phosphate + Acetate (R02059, EC 3.5.1.25). Catalysed by N-acetylglucosamine-6-phosphate deacetylase: 119833579.
cis-4-Hydroxy-D-proline <=> 1-Pyrroline-4-hydroxy-2-carboxylate. cis-4-Hydroxy-D-proline + Oxygen <=> 1-Pyrroline-4-hydroxy-2-carboxylate + Hydrogen peroxide (R04221, EC 1.4.3.3). Catalysed by D-amino-acid oxidase: Daao2.
3-(Methylthio)propanoate <=> 1,2-Dihydroxy-5-(methylthio)pent-1-en-3-one. 1,2-Dihydroxy-5-(methylthio)pent-1-en-3-one + Oxygen <=> 3-(Methylthio)propanoate + Formate + CO (R07363, EC 1.13.11.53). Catalysed by 1,2-dihydroxy-3-keto-5-methylthiopentene dioxygenase: Adi1.
Phytic acid <=> 1-Diphosinositol pentakisphosphate. ATP + Phytic acid <=> ADP + 1-Diphosinositol pentakisphosphate (R05799, EC 2.7.4.24). Catalysed by inositol-hexakisphosphate/diphosphoinositol-pentakisphosphate 1-kinase: l(1)G0196 (119835141).
1-Diphosinositol pentakisphosphate <=> 1D-myo-Inositol 1,5-bis(diphosphate) 2,3,4,6-tetrakisphosphate. ATP + 1-Diphosinositol pentakisphosphate <=> ADP + 1D-myo-Inositol 1,5-bis(diphosphate) 2,3,4,6-tetrakisphosphate (R10548, EC 2.7.4.21). Catalysed by inositol-hexakisphosphate 5-kinase: Ip6k (119838656).
Phytic acid <=> 5-PP-InsP5. ATP + Phytic acid <=> ADP + 5-PP-InsP5 (R09087, EC 2.7.4.21). Catalysed by inositol-hexakisphosphate 5-kinase: Ip6k.
5-PP-InsP5 <=> 1D-myo-Inositol 1,5-bis(diphosphate) 2,3,4,6-tetrakisphosphate. ATP + 5-PP-InsP5 <=> ADP + 1D-myo-Inositol 1,5-bis(diphosphate) 2,3,4,6-tetrakisphosphate (R08964, EC 2.7.4.24). Catalysed by inositol-hexakisphosphate/diphosphoinositol-pentakisphosphate 1-kinase: l(1)G0196.
1-Acylglycerol <=> 1-Acyl-sn-glycerol 3-phosphate. ATP + 1-Acylglycerol <=> ADP + 1-Acyl-sn-glycerol 3-phosphate (R02757, EC 2.7.1.94). Catalysed by acylglycerol kinase: Mulk (119834263).
1-Acylglycerol <=> 1,2-Diacyl-sn-glycerol. Acyl-CoA + 1-Acylglycerol <=> CoA + 1,2-Diacyl-sn-glycerol (R03755, EC 2.3.1.22). Catalysed by 2-acylglycerol O-acyltransferase 2: 119840372.
1-Acylglycerol <=> 1,2-Diacyl-sn-glycerol. 2,3-Dehydroacyl-CoA + 1-Acylglycerol <=> CoA + 1,2-Diacyl-sn-glycerol (R03756, EC 2.3.1.22). Catalysed by 2-acylglycerol O-acyltransferase 2: 119840372.
Globotriaosylceramide <=> Globoside. H2O + Globoside <=> N-Acetyl-D-galactosamine + Globotriaosylceramide (R05963, EC 3.2.1.52). Catalysed by hexosaminidase: Hexo2, 119832040, Hexo1.
Globoside <=> IV4-alpha-Gal-Gb4Cer. UDP-D-galactose + Globoside <=> UDP + IV4-alpha-Gal-Gb4Cer (R11376, EC 2.4.1.228). Catalysed by lactosylceramide 4-alpha-galactosyltransferase: 119832516, 119832562.
NORint <=> NOR2 antigen. UDP-D-galactose + NORint <=> UDP + NOR2 antigen (R11377, EC 2.4.1.228). Catalysed by lactosylceramide 4-alpha-galactosyltransferase: 119832516, 119832562.
GM3 <=> GM2. GM2 + H2O <=> GM3 + N-Acetyl-D-galactosamine (R06004, EC 3.2.1.52). Catalysed by hexosaminidase: Hexo2, 119832040, Hexo1.
Phosphatidylethanolamine <=> Phosphatidate. Phosphatidylethanolamine + H2O <=> Ethanolamine + Phosphatidate (R02051, EC 3.1.4.4). Catalysed by phospholipase D1/2: Pld; phospholipase D3/4: 119834008.
CDP-diacylglycerol <=> Phosphatidylglycerophosphate. CDP-diacylglycerol + sn-Glycerol 3-phosphate <=> CMP + Phosphatidylglycerophosphate (R01801, EC 2.7.8.5). Catalysed by CDP-diacylglycerol---glycerol-3-phosphate 3-phosphatidyltransferase: PGS1 (119832669).
CDP-diacylglycerol + Phosphatidylglycerol <=> Cardiolipin. Phosphatidylglycerol + CDP-diacylglycerol <=> Cardiolipin + CMP (R02030, EC 2.7.8.41). Catalysed by cardiolipin synthase (CMP-forming): CLS (119828482).
D-Glucose 6-phosphate <=> D-Glucose. ATP + D-Glucose <=> ADP + D-Glucose 6-phosphate (R00299, EC 2.7.1.1). Catalysed by hexokinase: Hex-A, 119837623.
D-Glucose 6-phosphate <=> D-Glucose. D-Glucose 6-phosphate + H2O <=> D-Glucose + Orthophosphate (R00303, EC 3.1.3.9). Catalysed by glucose-6-phosphatase: G6P.
D-Glucose 6-phosphate <=> D-Fructose 6-phosphate (R00771, EC 5.3.1.9). Catalysed by glucose-6-phosphate isomerase: Pgi.
D-Glucose 6-phosphate <=> 1D-myo-Inositol 3-phosphate (R07324, EC 5.5.1.4). Catalysed by myo-inositol-1-phosphate synthase: Inos (119840111).
D-Ornithine <=> 5-Amino-2-oxopentanoic acid. D-Ornithine + H2O + Oxygen <=> 5-Amino-2-oxopentanoic acid + Ammonia + Hydrogen peroxide (R02457, EC 1.4.3.3). Catalysed by D-amino-acid oxidase: Daao2.
Lactosylceramide sulfate <=> Gangliotriaosylceramide-II3 sulfate. Gangliotriaosylceramide-II3 sulfate + H2O <=> Lactosylceramide sulfate + N-Acetyl-D-galactosamine (R12963, EC 3.2.1.52). Catalysed by hexosaminidase: Hexo2, 119832040, Hexo1.
Glutathione <=> Cys-Gly. Glutathione + H2O <=> Cys-Gly + L-Glutamate (R00494, EC 3.4.19.13). Catalysed by gamma-glutamyltranspeptidase / glutathione hydrolase: 119828925; gamma-glutamyltranspeptidase / glutathione hydrolase / leukotriene-C4 hydrolase: 119830741, 119830978.
Cys-Gly <=> Glycine + L-Cysteine. Cys-Gly + H2O <=> L-Cysteine + Glycine (R00899, EC 3.4.11.1, 3.4.11.2). Catalysed by leucyl aminopeptidase: Dip-B (119838517); aminopeptidase N: 119837739, 119840456, Apn3 (119840548), superdeath (119840549), Apn1 (119840550), 119840593, 119840595, Apn2 (119840596); cytosol aminopeptidase: 119833777, S-Lap (119835739).
Glutathione <=> (5-L-Glutamyl)-L-amino acid. Glutathione + L-Amino acid <=> Cys-Gly + (5-L-Glutamyl)-L-amino acid (R01262, EC 2.3.2.2). Catalysed by gamma-glutamyltranspeptidase / glutathione hydrolase: 119828925; gamma-glutamyltranspeptidase / glutathione hydrolase / leukotriene-C4 hydrolase: 119830741, 119830978.
(5-L-Glutamyl)-L-amino acid <=> 5-Oxoproline. (5-L-Glutamyl)-L-amino acid <=> 5-Oxoproline + L-Amino acid (R03749, EC 4.3.2.9). Catalysed by gamma-glutamylcyclotransferase: 119829328, 119829671, 119829749.
Glutathione <=> R-S-Glutathione. RX + Glutathione <=> Halide + R-S-Glutathione (R03522, EC 2.5.1.18). Catalysed by glutathione S-transferase: 119828334, 119828972, 119829892, 119829893, 119829894, 119831661, 119831784, GSTd2 (119835996), GSTd1 (119838619), GSTt1 (119838731), GSTo3 (119839062), gfzf (119839518), GSTe6 (119839539), GSTo2 (119840698), 119840898, 119840913; prostaglandin-H2 D-isomerase / glutathione transferase: 119837845, 119839917, 119839918, 119839981.
R-S-Glutathione <=> R-S-Cysteinylglycine. R-S-Glutathione + H2O <=> R-S-Cysteinylglycine + L-Glutamate (R03916, EC 2.3.2.2). Catalysed by gamma-glutamyltranspeptidase / glutathione hydrolase: 119828925; gamma-glutamyltranspeptidase / glutathione hydrolase / leukotriene-C4 hydrolase: 119830741, 119830978.
R-S-Cysteinylglycine <=> S-Substituted L-cysteine. R-S-Cysteinylglycine + H2O <=> S-Substituted L-cysteine + Glycine (R04951, EC 3.4.11.1, 3.4.11.2). Catalysed by leucyl aminopeptidase: Dip-B; aminopeptidase N: 119837739, 119840456, Apn3, superdeath, Apn1, 119840593, 119840595, Apn2; cytosol aminopeptidase: 119833777, S-Lap.
Glutathione <=> 5-Oxoproline + Cys-Gly. Glutathione <=> Cys-Gly + 5-Oxoproline (R11861, EC 4.3.2.7). Catalysed by glutathione-specific gamma-glutamylcyclotransferase: 119828986, 119829062.
Glutathione disulfide <=> Glutathione. Insulin + 2 Glutathione <=> Reduced insulin + Glutathione disulfide (R02824, EC 1.8.4.2). Catalysed by protein-disulfide reductase (glutathione): 119828882.
Glutathione disulfide <=> Glutathione. Lipid hydroperoxide + 2 Glutathione <=> Lipid + Glutathione disulfide + 2 H2O (R03167, EC 1.11.1.12). Catalysed by phospholipid-hydroperoxide glutathione peroxidase: Gtpx (119833957).
Glutathione disulfide <=> Glutathione. Protein dithiol + Glutathione disulfide <=> Protein disulfide + 2 Glutathione (R03915, EC 1.8.4.2). Catalysed by protein-disulfide reductase (glutathione): 119828882.
Glutathione disulfide <=> Glutathione. 2 Glutathione + ROOH <=> Glutathione disulfide + H2O + ROH (R12578, EC 1.11.1.27). Catalysed by peroxiredoxin 6: Prx6a.
Paragloboside <=> IV4Gala-nLc4-Cer. UDP-D-galactose + Paragloboside <=> UDP + IV4Gala-nLc4-Cer (R11375, EC 2.4.1.228). Catalysed by lactosylceramide 4-alpha-galactosyltransferase: 119832516, 119832562.
Dolichyl diphosphate <=> Dolichyl phosphate. Dolichyl diphosphate + H2O <=> Dolichyl phosphate + Orthophosphate (R01004, EC 3.6.1.43). Catalysed by dolichyldiphosphatase: 119830229.
Peptide <=> L-Proline. Peptide + H2O <=> L-Proline + Peptide (R00135, EC 3.4.11.5). Catalysed by cytosol aminopeptidase: 119833777, S-Lap.
Pyridoxal <=> Pyridoxal phosphate. Pyridoxal phosphate + H2O <=> Pyridoxal + Orthophosphate (R00173, EC 3.1.3.74). Catalysed by pyridoxal phosphate phosphatase PHOSPHO2: 119839032.
L-Asparagine <=> L-Aspartate. L-Asparagine + H2O <=> L-Aspartate + Ammonia (R00485, EC 3.5.1.1). Catalysed by L-asparaginase / beta-aspartyl-peptidase: 119832652.
L-Asparagine <=> L-Aspartate. ATP + L-Aspartate + L-Glutamine + H2O <=> AMP + Diphosphate + L-Asparagine + L-Glutamate (R00578, EC 6.3.5.4). Catalysed by asparagine synthase (glutamine-hydrolysing): AsnS (119833987).
IDP <=> IMP. IDP + H2O <=> IMP + Orthophosphate (R00961, EC 3.6.1.6). Catalysed by ectonucleoside triphosphate diphosphohydrolase 5/6: NTPase; soluble calcium-activated nucleotidase 1: 119832552.
ITP <=> IMP. ITP + H2O <=> IMP + Diphosphate (R00720, EC 3.6.1.66). Catalysed by XTP/dITP diphosphohydrolase: 119829036.
ITP <=> IDP. ATP + IDP <=> ADP + ITP (R00722, EC 2.7.4.6). Catalysed by nucleoside-diphosphate kinase: 119829339, nmdyn-D7, awd, nmdyn-D6.
Ethanol <=> Acetaldehyde. Ethanol + NADP+ <=> Acetaldehyde + NADPH + H+ (R00746, EC 1.1.1.2). Catalysed by alcohol dehydrogenase (NADP+): 119828455, 119828550.
Ethanol <=> Acetaldehyde. Ethanol + NAD+ <=> Acetaldehyde + NADH + H+ (R00754, EC 1.1.1.1). Catalysed by S-(hydroxymethyl)glutathione dehydrogenase / alcohol dehydrogenase: Fdh.
D-Sorbitol <=> D-Fructose. D-Sorbitol + NAD+ <=> D-Fructose + NADH + H+ (R00875, EC 1.1.1.14). Catalysed by L-iditol 2-dehydrogenase: 119839674, 119839759.
P1,P4-Bis(5'-uridyl) tetraphosphate <=> UTP. P1,P4-Bis(5'-uridyl) tetraphosphate + H2O <=> UTP + UMP (R00969, EC 3.6.1.17). Catalysed by bis(5'-nucleosidyl)-tetraphosphatase: Apf.
Dolichyl phosphate D-mannose <=> GDP-mannose + Dolichyl phosphate. GDP-mannose + Dolichyl phosphate <=> GDP + Dolichyl phosphate D-mannose (R01009, EC 2.4.1.83). Catalysed by dolichol-phosphate mannosyltransferase: Dpm1 (119836926).
D-Ribose <=> D-Ribose 5-phosphate. ATP + D-Ribose <=> ADP + D-Ribose 5-phosphate (R01051, EC 2.7.1.15). Catalysed by ribokinase: 119832967.
ADP-ribose <=> D-Ribose 5-phosphate. ADP-ribose + H2O <=> AMP + D-Ribose 5-phosphate (R01054, EC 3.6.1.13). Catalysed by ADP-ribose diphosphatase: 119830800, 119830801.
Histamine <=> L-Histidine. L-Histidine <=> Histamine + CO2 (R01167, EC 4.1.1.22). Catalysed by histidine decarboxylase: Hdc (119836418).
P1,P4-Bis(5'-guanosyl) tetraphosphate <=> GTP. P1,P4-Bis(5'-guanosyl) tetraphosphate + H2O <=> GTP + GMP (R01232, EC 3.6.1.17). Catalysed by bis(5'-nucleosidyl)-tetraphosphatase: Apf.
2-Oxosuccinamate <=> Oxaloacetate. 2-Oxosuccinamate + H2O <=> Oxaloacetate + Ammonia (R00348, EC 3.5.1.3). Catalysed by omega-amidase: 119839707.
Acyl-[acyl-carrier protein] <=> trans-2,3-Dehydroacyl-[acyl-carrier protein]. Acyl-[acyl-carrier protein] + NADP+ <=> trans-2,3-Dehydroacyl-[acyl-carrier protein] + NADPH + H+ (R01404, EC 1.3.1.-). Catalysed by fatty acid synthase, animal type: FASN1, FASN3, 119835685, 119835701, 119835711, 119835720, 119835731; mitochondrial enoyl-[acyl-carrier protein] reductase / trans-2-enoyl-CoA reductase: 119840123.
D-Xylose <=> D-Xylonolactone. D-Xylose + NADP+ <=> D-Xylonolactone + NADPH + H+ (R01430, EC 1.1.1.179). Catalysed by dihydrodiol dehydrogenase / D-xylose 1-dehydrogenase (NADP): 119829552, 119829704.
D-Xylose <=> Xylitol. Xylitol + NADP+ <=> D-Xylose + NADPH + H+ (R01431, EC 1.1.1.21). Catalysed by aldehyde reductase: 119832373, 119838915, 119838931.
D-Xylose <=> D-Xylulose (R01432, EC 5.3.1.5). Catalysed by xylose isomerase: 119840772.
Deoxycytidine <=> dCMP. dCMP + H2O <=> Deoxycytidine + Orthophosphate (R01664, EC 3.1.3.5, 3.1.3.89). Catalysed by 5'-nucleotidase: Nt5b, 119836982; 5'-deoxynucleotidase: 119829745.
Deoxycytidine <=> dCMP. ATP + Deoxycytidine <=> ADP + dCMP (R01666, EC 2.7.1.145). Catalysed by deoxynucleoside kinase: 119829693, 119832290.
Pyridoxal <=> Pyridoxamine. Pyridoxamine + H2O + Oxygen <=> Pyridoxal + Ammonia + Hydrogen peroxide (R01710, EC 1.4.3.5). Catalysed by pyridoxamine 5'-phosphate oxidase: Pnpo.
Pyridoxal <=> Pyridoxine. Pyridoxine + Oxygen <=> Pyridoxal + Hydrogen peroxide (R01711, EC 1.4.3.5). Catalysed by pyridoxamine 5'-phosphate oxidase: Pnpo.
(R)-S-Lactoylglutathione <=> (R)-Lactate. (R)-S-Lactoylglutathione + H2O <=> Glutathione + (R)-Lactate (R01736, EC 3.1.2.6). Catalysed by hydroxyacylglutathione hydrolase: tzn (119832708).
D-Sorbitol <=> alpha-D-Glucose. D-Sorbitol + NADP+ <=> alpha-D-Glucose + NADPH + H+ (R01787, EC 1.1.1.21). Catalysed by aldehyde reductase: 119832373, 119838915, 119838931.
Sedoheptulose <=> Sedoheptulose 7-phosphate. ATP + Sedoheptulose <=> ADP + Sedoheptulose 7-phosphate (R01844, EC 2.7.1.14). Catalysed by sedoheptulokinase: 119840200, 119840312.
D-Glucosamine <=> D-Glucosamine 6-phosphate. ATP + D-Glucosamine <=> ADP + D-Glucosamine 6-phosphate (R01961, EC 2.7.1.1). Catalysed by hexokinase: Hex-A, 119837623.
Imidazole-4-acetaldehyde <=> Imidazole-4-acetate. Imidazole-4-acetaldehyde + NAD+ + H2O <=> Imidazole-4-acetate + NADH + H+ (R04065, EC 1.2.1.3). Catalysed by aldehyde dehydrogenase (NAD+): 119834169, 119834170, Aldh, 119840416, 119840434, 119840571; aldehyde dehydrogenase family 7 member A1: Aldh7A1.
Methylimidazole acetaldehyde <=> Methylimidazoleacetic acid. Methylimidazole acetaldehyde + NAD+ + H2O <=> Methylimidazoleacetic acid + NADH + H+ (R04996, EC 1.2.1.5). Catalysed by aldehyde dehydrogenase (NAD(P)+): Aldh-III.
5alpha-Pregnane-3,20-dione <=> Progesterone. 5alpha-Pregnane-3,20-dione + NADP+ <=> Progesterone + NADPH + H+ (R02208, EC 1.3.1.22). Catalysed by 3-oxo-5-alpha-steroid 4-dehydrogenase 3 / polyprenol reductase: 119833223.
Arachidonate <=> Phosphatidylcholine. Phosphatidylcholine + H2O <=> 1-Acyl-sn-glycero-3-phosphocholine + Arachidonate (R01317, EC 3.1.1.4). Catalysed by secretory phospholipase A2: 119833974, 119837567, 119839306, GXIVsPLA2; phospholipase B1, membrane-associated: 119840492; calcium-independent phospholipase A2: iPLA2-VIA.
Prostaglandin D2 <=> Prostaglandin H2. Prostaglandin H2 <=> Prostaglandin D2 (R02266, EC 5.3.99.2). Catalysed by prostaglandin-H2 D-isomerase / glutathione transferase: 119837845, 119839917, 119839918, 119839981.
Nicotinamide-beta-riboside <=> Nicotinamide. Nicotinamide-beta-riboside + Orthophosphate <=> Nicotinamide + alpha-D-Ribose 1-phosphate (R02294, EC 2.4.2.1). Catalysed by purine-nucleoside phosphorylase: 119828311.
Nicotinamide-beta-riboside <=> Nicotinamide D-ribonucleotide. Nicotinamide D-ribonucleotide + H2O <=> Nicotinamide-beta-riboside + Orthophosphate (R02323, EC 3.1.3.5). Catalysed by 5'-nucleotidase: Nt5b, 119836982.
Nicotinamide D-ribonucleotide <=> NAD+. ATP + Nicotinamide D-ribonucleotide <=> Diphosphate + NAD+ (R00137, EC 2.7.7.1, 2.7.7.18). Catalysed by nicotinamide mononucleotide adenylyltransferase: Nmnat.
Nicotinamide-beta-riboside <=> Nicotinamide D-ribonucleotide. ATP + Nicotinamide-beta-riboside <=> ADP + Nicotinamide D-ribonucleotide (R02324, EC 2.7.1.22). Catalysed by nicotinamide/nicotinate riboside kinase: 119836782.
Bilirubin <=> Bilirubin beta-diglucuronide. 2 UDP-glucuronate + Bilirubin <=> 2 UDP + Bilirubin beta-diglucuronide (R02389, EC 2.4.1.17). Catalysed by glucuronosyltransferase: Ugt2, UGT47A1, 119828961, 119829173, 119829190, 119830807, 119830928, 119830977, 119831214, UGT44A1, 119833131, UGT42A1, 119833133, 119834219, UGT46A2, 119835263, 119836590, 119836591, 119836592, 119836596, 119836597, 119836598, 119836599, 119836601, 119836602, 119836603, 119836606, 119836607, 119836608, 119836609, 119836612, 119836613, 119836614, 119836615, 119836616, 119836660, 119836661, 119836662, 119836663, 119836820, 119838886, 119838887, 119838888, 119838889, 119838974.
Bilirubin <=> Biliverdin. Bilirubin + NAD+ <=> Biliverdin + NADH + H+ (R02391, EC 1.3.1.24). Catalysed by biliverdin reductase / flavin reductase: 119828598.
Bilirubin <=> Biliverdin. Bilirubin + NADP+ <=> Biliverdin + NADPH + H+ (R02393, EC 1.3.1.24). Catalysed by biliverdin reductase / flavin reductase: 119828598.
Cysteamine <=> Hypotaurine. Cysteamine + Oxygen <=> Hypotaurine (R02467, EC 1.13.11.19). Catalysed by cysteamine dioxygenase: 119837806.
Deoxycytidine <=> Deoxyuridine. Deoxycytidine + H2O <=> Deoxyuridine + Ammonia (R02485, EC 3.5.4.5). Catalysed by cytidine deaminase: 119840317.
Deoxyuridine <=> dUMP. ATP + Deoxyuridine <=> ADP + dUMP (R02099, EC 2.7.1.145). Catalysed by deoxynucleoside kinase: 119829693, 119832290.
Deoxyuridine <=> dUMP. dUMP + H2O <=> Deoxyuridine + Orthophosphate (R02102, EC 3.1.3.5, 3.1.3.89). Catalysed by 5'-nucleotidase: Nt5b, 119836982; 5'-deoxynucleotidase: 119829745.
Deoxyuridine <=> Uracil. Deoxyuridine + Orthophosphate <=> Uracil + 2-Deoxy-D-ribose 1-phosphate (R02484, EC 2.4.2.3, 2.4.2.1). Catalysed by uridine phosphorylase: 119834188, 119834627, 119836809; purine-nucleoside phosphorylase: 119828311.
Cinnamoyl-CoA <=> trans-Cinnamate. ATP + trans-Cinnamate + CoA <=> AMP + Diphosphate + Cinnamoyl-CoA (R02255, EC 6.2.1.12). Catalysed by 4-coumarate--CoA ligase: 119828456, 119832797, 119832798, 119833116, 119835605, 119836415, 119839010, 119839217, 119839228.
(R)-Lactaldehyde <=> Methylglyoxal. (R)-Lactaldehyde + NAD+ <=> Methylglyoxal + NADH + H+ (R02527, EC 1.1.1.79). Catalysed by glyoxylate/hydroxypyruvate reductase: 119839927, 119840013, 119840208, 119840211.
(R)-S-Lactoylglutathione <=> Methylglyoxal. (R)-S-Lactoylglutathione <=> Glutathione + Methylglyoxal (R02530, EC 4.4.1.5). Catalysed by lactoylglutathione lyase: Glo1 (119836095).
Prostaglandin F2alpha <=> Prostaglandin E2. Prostaglandin F2alpha + NADP+ <=> Prostaglandin E2 + NADPH + H+ (R02581, EC 1.1.1.184, 1.1.1.189). Catalysed by carbonyl reductase 1: 119831361, 119836954, 119837664, 119839804, 119839805, 119839806, 119839807, 119840658.
Prostaglandin E2 <=> Prostaglandin H2. Prostaglandin H2 <=> Prostaglandin E2 (R02265, EC 5.3.99.3). Catalysed by microsomal prostaglandin-E synthase 2: Su(P) (119835655); cytosolic prostaglandin-E synthase: 119829956, 119838358.
N-Trimethyl-2-aminoethylphosphonate <=> CMP-N-trimethyl-2-aminoethylphosphonate. CTP + N-Trimethyl-2-aminoethylphosphonate <=> Diphosphate + CMP-N-trimethyl-2-aminoethylphosphonate (R02590, EC 2.7.7.15). Catalysed by choline-phosphate cytidylyltransferase: 119829973.
CMP-N-trimethyl-2-aminoethylphosphonate <=> Diacylglyceryl-N-trimethyl-2-aminoethylphosphonate. CMP-N-trimethyl-2-aminoethylphosphonate + 1,2-Diacyl-sn-glycerol <=> CMP + Diacylglyceryl-N-trimethyl-2-aminoethylphosphonate (R04922, EC 2.7.8.2). Catalysed by choline/ethanolamine phosphotransferase: bbc.
beta-D-Fructose 2,6-bisphosphate <=> beta-D-Fructose 6-phosphate. beta-D-Fructose 2,6-bisphosphate + H2O <=> beta-D-Fructose 6-phosphate + Orthophosphate (R02731, EC 3.1.3.46). Catalysed by 6-phosphofructo-2-kinase / fructose-2,6-biphosphatase 3: 119840305.
beta-D-Fructose 6-phosphate <=> alpha-D-Glucose 6-phosphate. alpha-D-Glucose 6-phosphate <=> beta-D-Fructose 6-phosphate (R02740, EC 5.3.1.9). Catalysed by glucose-6-phosphate isomerase: Pgi.
2-Deoxy-D-ribose 1-phosphate <=> 2-Deoxy-D-ribose 5-phosphate (R02749, EC 5.4.2.7). Catalysed by phosphoglucomutase / phosphopentomutase: Pgm2a.
2-Deoxy-D-ribose 5-phosphate <=> D-Glyceraldehyde 3-phosphate. 2-Deoxy-D-ribose 5-phosphate <=> D-Glyceraldehyde 3-phosphate + Acetaldehyde (R01066, EC 4.1.2.4). Catalysed by deoxyribose-phosphate aldolase: Dera (119831411).
2-Deoxy-D-ribose 5-phosphate <=> Deoxyribose. 2-Deoxy-D-ribose 5-phosphate + ADP <=> Deoxyribose + ATP (R02750, EC 2.7.1.15). Catalysed by ribokinase: 119832967.
P1,P4-Bis(5'-xanthosyl) tetraphosphate <=> XTP. P1,P4-Bis(5'-xanthosyl) tetraphosphate + H2O <=> XTP + Xanthosine 5'-phosphate (R02805, EC 3.6.1.17). Catalysed by bis(5'-nucleosidyl)-tetraphosphatase: Apf.
XTP <=> Xanthosine 5'-phosphate. XTP + H2O <=> Xanthosine 5'-phosphate + Diphosphate (R02720, EC 3.6.1.66). Catalysed by XTP/dITP diphosphohydrolase: 119829036.
Pantetheine <=> Pantetheine 4'-phosphate. ATP + Pantetheine <=> ADP + Pantetheine 4'-phosphate (R02971, EC 2.7.1.33). Catalysed by type II pantothenate kinase: 119830018, 119830068, fbl.
Leukotriene B4 <=> Leukotriene A4. Leukotriene A4 + H2O <=> Leukotriene B4 (R03057, EC 3.3.2.6). Catalysed by leukotriene-A4 hydrolase: 119831710.
5(S)-HPETE <=> 5(S)-HETE. 2 Glutathione + 5(S)-HPETE <=> Glutathione disulfide + 5(S)-HETE + H2O (R07034, EC 1.11.1.12). Catalysed by phospholipid-hydroperoxide glutathione peroxidase: Gtpx.
3-Mercaptolactate <=> Mercaptopyruvate. 3-Mercaptolactate + NAD+ <=> Mercaptopyruvate + NADH + H+ (R03104, EC 1.1.1.27). Catalysed by L-lactate dehydrogenase: Ldh.
4-Trimethylammoniobutanal <=> 4-Trimethylammoniobutanoate. 4-Trimethylammoniobutanal + NAD+ + H2O <=> 4-Trimethylammoniobutanoate + NADH + H+ (R03283, EC 1.2.1.3). Catalysed by aldehyde dehydrogenase (NAD+): 119834169, 119834170, Aldh, 119840416, 119840434, 119840571; aldehyde dehydrogenase family 7 member A1: Aldh7A1.
4-Trimethylammoniobutanoate <=> Carnitine. 4-Trimethylammoniobutanoate + 2-Oxoglutarate + Oxygen <=> Carnitine + Succinate + CO2 (R02397, EC 1.14.11.1). Catalysed by gamma-butyrobetaine dioxygenase: 119838813.
Protein lysine <=> Procollagen 5-hydroxy-L-lysine. Protein lysine + 2-Oxoglutarate + Oxygen <=> Procollagen 5-hydroxy-L-lysine + Succinate + CO2 (R03376, EC 1.14.11.4). Catalysed by procollagen-lysine,2-oxoglutarate 5-dioxygenase, invertebrate: Plod (119835501).
Procollagen 5-hydroxy-L-lysine <=> 5-(D-Galactosyloxy)-L-lysine-procollagen. UDP-alpha-D-galactose + Procollagen 5-hydroxy-L-lysine <=> UDP + 5-(D-Galactosyloxy)-L-lysine-procollagen (R03380, EC 2.4.1.50). Catalysed by collagen beta-1,O-galactosyltransferase: Cap-d3 (119835862).
L-Hydroxylysine <=> 5-Phosphooxy-L-lysine. GTP + L-Hydroxylysine <=> GDP + 5-Phosphooxy-L-lysine (R03378, EC 2.7.1.81). Catalysed by hydroxylysine kinase: 119836718.
1-(1-Alkenyl)-sn-glycero-3-phosphoethanolamine <=> sn-Glycero-3-phosphoethanolamine. 1-(1-Alkenyl)-sn-glycero-3-phosphoethanolamine + H2O <=> Aldehyde + sn-Glycero-3-phosphoethanolamine (R03415, EC 3.3.2.2). Catalysed by alkenylglycerophosphocholine hydrolase: 119837382.
N6,N6,N6-Trimethyl-L-lysine <=> (3S)-3-Hydroxy-N6,N6,N6-trimethyl-L-lysine. N6,N6,N6-Trimethyl-L-lysine + 2-Oxoglutarate + Oxygen <=> (3S)-3-Hydroxy-N6,N6,N6-trimethyl-L-lysine + Succinate + CO2 (R03451, EC 1.14.11.8). Catalysed by trimethyllysine dioxygenase: 119833388, 119833659.
1D-myo-Inositol 3,4,5,6-tetrakisphosphate <=> 1D-myo-Inositol 1,3,4,5,6-pentakisphosphate. ATP + 1D-myo-Inositol 3,4,5,6-tetrakisphosphate <=> ADP + 1D-myo-Inositol 1,3,4,5,6-pentakisphosphate (R03479, EC 2.7.1.134). Catalysed by inositol-1,3,4-trisphosphate 5/6-kinase / inositol-tetrakisphosphate 1-kinase: 119832883.
